One subsystem of Path2Models BMID000000140299, a genome-scale metabolic model of Legionella pneumophila (strain Corby): 3 reactions and 4 genes.
The model assigns no subsystems; reactions are grouped by the KEGG pathway of their KEGG reaction, so a group may be only a fragment of its pathway. Arrows are two-way because the pipeline did not curate directions.

1. L-tyrosine:2-oxoglutarate aminotransferase, EC 2.6.1.1, 2.6.1.5, 2.6.1.57, 2.6.1.9
   2-oxoglutarate + L-tyrosine zwitterion ⇌ 3-(4-hydroxyphenyl)pyruvate + L-glutamate  (intracellular)
   Genes: LPC_0093 or LPC_0665 or LPC_1481
   KEGG R00734

2. L-Tyrosine:oxygen oxidoreductase (deaminating), EC 1.4.3.2
   H(+) + H2O + dioxygen + L-tyrosine zwitterion ⇌ H(+) + NH4(+) + 3-(4-hydroxyphenyl)pyruvate + hydrogen peroxide  (intracellular)
   Genes: LPC_0093 or LPC_0665 or LPC_1481
   KEGG R00729

3. 4-(2-Aminoethyl)-1,2-benzenediol:oxygen oxidoreductase(deaminating)(flavin-containing), EC 1.4.3.21, 1.4.3.4, 1.4.3.6, 1.4.9.2
   H2O + dopamine + dioxygen ⇌ 3,4-dihydroxyphenylacetaldehyde + NH4(+) + hydrogen peroxide  (intracellular)
   Genes: LPC_3213
   KEGG R04300

Subsystem: Isoquinoline alkaloid biosynthesis